Monoterpenoid biosynthesis in an organism or community that the file does not name
Subsystem of 1496.3080.PATRIC.KEGGprot.bhi (csbl/cdifficile_diet_interactions), a genome-scale metabolic model of an organism or community that the file does not name. It holds 4 reactions and 1 gene.
The model file names no subsystems; reactions are grouped by the subsystem or pathway that their identifiers have in BiGG, VMH, KEGG or MetaCyc, so a group may be only a fragment of its pathway.

1. (-)-Limonene,NADPH:oxygen oxidoreductase (6-hydroxylating) (rxn01786_c), EC 1.14.13.48
   Limonene + NADPH + O2 + H+ => (-)-trans-Carveol + H2O + NADP  (cytosol)
   Genes: ag:AAC25032

2. Carveol Dehydrogenase (rxn19263_c), EC 1.1.1.243
   NADP + (-)-trans-Carveol <=> Carvol + NADPH + H+  (cytosol)
   Genes: ag:AAC25032

3. (-)-Limonene,NADPH:oxygen oxidoreductase (7-hydroxylating) (rxn01788_c), EC 1.14.13.49
   NADPH + O2 + H+ + Limonene => Perillyl alcohol + H2O + NADP  (cytosol)
   Genes: ag:AAC25032

4. Geranyl-Diphosphate Diphosphate-Lyase [Cyclizing, (-)-Endo-Fenchol-Forming] (rxn01467_c), EC 4.2.3.10
   H2O + Geranyldiphosphate <=> Fenchyl alcohol + PPi + H+  (cytosol)